Glycolysis/gluconeogenesis in Sarcina nov ERR171255
Subsystem of AGORA2 Sarcina nov ERR171255, a genome-scale metabolic model of Sarcina nov ERR171255, version 2.01. It holds 25 reactions and 23 genes.

- Ethanol + NAD+ <=> Acetaldehyde + H+ + NADH in the cytosol. alcohol dehydrogenase (ethanol) (EC 1.1.1.1, 1.1.1.71), encoded by ERR171255.contigs.RAST.CDS.110 or ERR171255.contigs.RAST.CDS.871.
- Acetaldehyde + H2O + NAD+ => Acetate + 2 H+ + NADH in the cytosol. Aldehyde Dehydrogenase (Acetaldehyde, NAD) (EC 1.2.1.3, 1.2.1.5), encoded by ERR171255.contigs.RAST.CDS.952.
- Acetate + ATP + CoA => Acetyl-CoA + AMP + Diphosphate in the cytosol. Acetyl Coenzyme A Synthetase (EC 6.2.1.1), no gene assigned.
- D-Glycerate 2-phosphate <=> H2O + Phosphoenolpyruvate in the cytosol. Enolase (EC 4.2.1.11), encoded by ERR171255.contigs.RAST.CDS.1546.
- ADP + H+ + Phosphoenolpyruvate => ATP + Pyruvate in the cytosol. Pyruvate Kinase (EC 2.7.1.40), encoded by ERR171255.contigs.RAST.CDS.2188 or ERR171255.contigs.RAST.CDS.1295.
- L-lactate + NAD+ <=> H+ + NADH + Pyruvate in the cytosol. L-Lactate Dehydrogenase (EC 1.1.1.27), encoded by ERR171255.contigs.RAST.CDS.2137.
- ATP + phosphate + Pyruvate => AMP + H+ + Phosphoenolpyruvate + Diphosphate in the cytosol. Pyruvate,phosphate dikinase. (EC 2.7.9.1), encoded by ERR171255.contigs.RAST.CDS.2324.
- ATP + D-Fructose 1-phosphate => ADP + D-Fructose 1,6-bisphosphate + H+ in the cytosol. fructose-1-phosphate kinase (EC 2.7.1.56), encoded by unknown gene and ERR171255.contigs.RAST.CDS.592.
- D-Fructose 1,6-bisphosphate <=> Dihydroxyacetone phosphate + Glyceraldehyde 3-phosphate in the cytosol. Fructose-Bisphosphate Aldolase (EC 4.1.2.13), encoded by ERR171255.contigs.RAST.CDS.1598.
- Dihydroxyacetone phosphate <=> Glyceraldehyde 3-phosphate in the cytosol. Triose-Phosphate Isomerase (EC 5.3.1.1), encoded by ERR171255.contigs.RAST.CDS.1550.
- Glyceraldehyde 3-phosphate + H2O + NADP+ => 3-Phospho-D-glycerate + 2 H+ + NADPH in the cytosol. glyceraldehyde-3-phosphate dehydrogenase (NADP+) irreversible, encoded by ERR171255.contigs.RAST.CDS.290.
- 3-Phospho-D-glycerate + ATP <=> 3-Phospho-D-glyceroyl phosphate + ADP in the cytosol. Phosphoglycerate Kinase (EC 2.7.2.3), encoded by ERR171255.contigs.RAST.CDS.1551.
- 3-Phospho-D-glyceroyl phosphate + H2O => 3-Phospho-D-glycerate + H+ + phosphate in the cytosol. Acylphosphatase (EC 3.6.1.7), encoded by ERR171255.contigs.RAST.CDS.2363.
- D-Glycerate 2-phosphate <=> 3-Phospho-D-glycerate in the cytosol. Phosphoglycerate Mutase (EC 5.4.2.1, 5.4.2.11, 5.4.2.12), encoded by ERR171255.contigs.RAST.CDS.1549.
- Glyceraldehyde 3-phosphate + NAD+ + phosphate <=> 3-Phospho-D-glyceroyl phosphate + H+ + NADH in the cytosol. Glyceraldehyde-3-Phosphate Dehydrogenase (EC 1.2.1.12, 1.2.1.59), encoded by ERR171255.contigs.RAST.CDS.1552.
- beta D-glucose <=> D-glucose in the cytosol. aldose 1-epimerase (glucose), reversible (EC 5.1.3.3), encoded by ERR171255.contigs.RAST.CDS.1592.
- ATP + D-glucose => ADP + D-Glucose 6-phosphate + H+ in the cytosol. Hexokinase (D-Glucose:ATP) (EC 2.7.1.1, 2.7.1.2), no gene assigned.
- D-Glucose 6-phosphate <=> beta-D-glucose 6-phosphate in the cytosol. alpha-D-Glucose 6-phosphate ketol-isomerase (EC 5.3.1.9), encoded by ERR171255.contigs.RAST.CDS.400.
- beta-D-glucose 6-phosphate <=> D-Fructose 6-phosphate in the cytosol. beta-D-Glucose 6-phosphate ketol-isomerase (EC 5.3.1.9), encoded by ERR171255.contigs.RAST.CDS.400.
- ATP + D-Fructose 6-phosphate => ADP + D-Fructose 1,6-bisphosphate + H+ in the cytosol. Phosphofructokinase (EC 2.7.1.11), encoded by ERR171255.contigs.RAST.CDS.1296 or ERR171255.contigs.RAST.CDS.1424.
- D-Glucose 6-phosphate <=> D-Fructose 6-phosphate in the cytosol. Glucose-6-Phosphate Isomerase (EC 5.3.1.9), encoded by ERR171255.contigs.RAST.CDS.400.
- ATP + D-Glucose 1-phosphate + H+ => ADP alpha-D-glucoside(2-) + Diphosphate in the cytosol. glucose-1-phosphate adenylyltransferase (EC 2.7.7.27), encoded by ERR171255.contigs.RAST.CDS.98 and ERR171255.contigs.RAST.CDS.99.
- dihydrolipoamide + NAD+ => H+ + lipoamide + NADH in the cytosol. pyruvate dehydrogenase (dihydrolipoamide dehydrogenase) (EC 1.8.1.4), encoded by ERR171255.contigs.RAST.CDS.1828.
- ATP + D-Tagatose 6-phosphate => ADP + H+ + D-Tagatose 1,6-biphosphate in the cytosol. Phosphofructokinase (EC 2.7.1.11), encoded by (unknown gene and ERR171255.contigs.RAST.CDS.592) or (ERR171255.contigs.RAST.CDS.1424 or ERR171255.contigs.RAST.CDS.1296).
- D-Glyceraldehyde + H2O + NAD+ <=> D-glycerate + 2 H+ + NADH in the cytosol. D-Glyceraldehyde:NAD+ Oxidoreductase Ec:1.2.1.3, encoded by ERR171255.contigs.RAST.CDS.952.

Genes: ERR171255.contigs.RAST.CDS.2363, ERR171255.contigs.RAST.CDS.110, ERR171255.contigs.RAST.CDS.871, ERR171255.contigs.RAST.CDS.952, ERR171255.contigs.RAST.CDS.290, ERR171255.contigs.RAST.CDS.1546, ERR171255.contigs.RAST.CDS.1598, ERR171255.contigs.RAST.CDS.592, ERR171255.contigs.RAST.CDS.400, ERR171255.contigs.RAST.CDS.1592, ERR171255.contigs.RAST.CDS.1552, ERR171255.contigs.RAST.CDS.98, ERR171255.contigs.RAST.CDS.99, ERR171255.contigs.RAST.CDS.2137, ERR171255.contigs.RAST.CDS.1828, ERR171255.contigs.RAST.CDS.1296, ERR171255.contigs.RAST.CDS.1424, ERR171255.contigs.RAST.CDS.1551, ERR171255.contigs.RAST.CDS.1549, ERR171255.contigs.RAST.CDS.2324, ERR171255.contigs.RAST.CDS.2188, ERR171255.contigs.RAST.CDS.1295, ERR171255.contigs.RAST.CDS.1550